A KEGG organism pathway
Organism: Rhodococcus sp. B7740 (Prokaryotes > Bacteria > Actinomycetota > Rhodococcus)
Derived from the reference map by orthology, which does not show that the pathway is active here.

Reactions:
* alpha-D-Sedoheptulopyranose 7-phosphate => 2-epi-5-epi-Valiolone. alpha-D-Sedoheptulopyranose 7-phosphate <=> 2-epi-5-epi-Valiolone + Orthophosphate (R10937, EC 4.2.3.152). Catalysed by 2-epi-5-epi-valiolone synthase: NY08_95.
* 2-epi-5-epi-Valiolone => 2-epi-5-epi-Valiolone 7-phosphate. ATP + 2-epi-5-epi-Valiolone <=> ADP + 2-epi-5-epi-Valiolone 7-phosphate (R11185, EC 2.7.1.188). Catalysed by 2-epi-5-epi-valiolone 7-kinase: NY08_86.
* 5-epi-Valiolone 7-phosphate => 5-epi-Valiolol 7-phosphate. 5-epi-Valiolone 7-phosphate + NADH + H+ <=> 5-epi-Valiolol 7-phosphate + NAD+ (R11243, EC 1.1.1.-). Catalysed by 2-epi-valiolone-7-phosphate 1-reductase: NY08_85.
* D-Glucose 1-phosphate => dTDP-glucose. dTTP + D-Glucose 1-phosphate <=> Diphosphate + dTDP-glucose (R02328, EC 2.7.7.24). Catalysed by glucose-1-phosphate thymidylyltransferase: NY08_3929.
* dTDP-glucose => dTDP-4-oxo-6-deoxy-D-glucose. dTDP-glucose <=> dTDP-4-oxo-6-deoxy-D-glucose + H2O (R06513, EC 4.2.1.46). Catalysed by dTDP-glucose 4,6-dehydratase: NY08_3932.

Compounds on the reference map, across all species:
D-Glucose 1-phosphate; dTDP-glucose; dTDP-4-amino-4,6-dideoxy-D-glucose; Acarbose; dTDP-4-oxo-6-deoxy-D-glucose; Validamycin A; 2-epi-5-epi-Valiolone; 2-epi-5-epi-Valiolone 7-phosphate; 5-epi-Valiolone 7-phosphate; 5-epi-Valiolone; 2-Keto-5-epi-valiolone; Valienone; Valienone 7-phosphate; Salbostatin; Cetoniacytone A; Validoxylamine A; alpha-D-Sedoheptulopyranose 7-phosphate; Acarbose 7IV-phosphate; 5-epi-Valiolol 7-phosphate; 1-epi-Valienol 7-phosphate; 1,7-Diphospho-1-epi-valienol; NDP-1-epi-valienol 7-phosphate; dTDP-acarviose-7-phosphate; 1-epi-Valienol 1-phosphate; NDP-1-epi-valienol; Salbostatin 6'-phosphate; Validamine 7-phosphate; Validone 7-phosphate; Validoxylamine A 7'-phosphate; 2-Amino-5-epi-valiolone; 2-Aminovalienone; Cetoniacytone B; Validamycin B; Valienol 1-phosphate; GDP-valienol; Valienol 7-phosphate

This pathway is Acarbose and validamycin biosynthesis - Rhodococcus sp. B7740.
KEGG pathway rhb00525
Class: Metabolism > Biosynthesis of other secondary metabolites

Related pathways:
* Pentose phosphate pathway; Amino sugar and nucleotide sugar metabolism
